One subsystem of MGYG000313469.gff (ParkinsonLab/ChickenGIT_modeling), a genome-scale metabolic model of an organism or community that the file does not name: 12 reactions and 4 genes.

reaction | equation | compartment | EC | gene rule | PMID
5,10-methylenetetrahydrofolate:NADP+ oxidoreductase | NADP + 5-10-Methylenetetrahydrofolate <=> NADPH + 5-10-Methenyltetrahydrofolate | cytosol | 1.5.1.5 | MGYG000313469_22_12635_13456 | -
5,10-Methenyltetrahydrofolate 5-hydrolase(decyclizing) | H2O + 5-10-Methenyltetrahydrofolate <=> H+ + 10-Formyltetrahydrofolate | cytosol | 3.5.4.9 | MGYG000313469_22_12635_13456 | -
5,10-Methylenetetrahydrofolate:dUMP C-methyltransferase | 5-10-Methylenetetrahydrofolate + dUMP => Dihydrofolate + dTMP | cytosol | 2.1.1.45 | MGYG000313469_60_9899_9078 | -
TMDSf | 5-10-Methylenetetrahydrofolate + dUMP + FMNH2 <=> H+ + Tetrahydrofolate + dTMP + FMN | cytosol | 2.1.1.45 | MGYG000313469_60_9899_9078 | -
5,6,7,8-Tetrahydrofolate:NAD+ oxidoreductase | NAD + Tetrahydrofolate <=> H+ + NADH + Dihydrofolate | cytosol | 1.5.1.3, 1.5.1.4 | MGYG000313469_42_15964_14381 | -
5,6,7,8-Tetrahydrofolate:NADP+ oxidoreductase | NADP + Tetrahydrofolate <=> H+ + NADPH + Dihydrofolate | cytosol | 1.5.1.3, 1.5.1.4 | MGYG000313469_42_15964_14381 | -
Dihydrofolate:NAD+ oxidoreductase | NAD + Dihydrofolate <=> H+ + NADH + Folate | cytosol | 1.5.1.3, 1.5.1.4 | MGYG000313469_42_15964_14381 | -
Dihydrofolate:NADP+ oxidoreductase | H+ + NADPH + Folate => NADP + Dihydrofolate | cytosol | 1.5.1.3, 1.5.1.4 | MGYG000313469_42_15964_14381 | -
5,6,7,8-tetrahydrofolate:NADP+ oxidoreductase | 2 H+ + 2 NADPH + Folate => 2 NADP + Tetrahydrofolate | cytosol | 1.5.1.3, 1.5.1.4 | MGYG000313469_42_15964_14381 | -
5,10-Methylenetetrahydrofolate:glycine hydroxymethyltransferase | H2O + Glycine + 5-10-Methylenetetrahydrofolate <=> L-Serine + Tetrahydrofolate | cytosol | 2.1.2.1 | MGYG000313469_4_34534_33305 | -
5,10-methylenetetrahydromethanopterin:glycine hydroxymethyltransferase | L-Serine + H4MPT => H2O + Glycine + 5,10-Methylenetetrahydromethanopterin | cytosol | 2.1.2.1 | MGYG000313469_4_34534_33305 | - Closed in the default model.
5,6,7,8-Tetrahydrofolate:NAD+ oxidoreductase | 2 H+ + 2 NADH + Folate => 2 NAD + Tetrahydrofolate | cytosol | 1.5.1.3, 1.5.1.4 | MGYG000313469_42_15964_14381 | -

Genes: MGYG000313469_42_15964_14381, MGYG000313469_4_34534_33305, MGYG000313469_22_12635_13456, MGYG000313469_60_9899_9078

Subsystem: N10-formyl-tetrahydrofolate biosynthesis